One subsystem of Lactobacillus paracasei subsp. paracasei Lpp227 (Tjmoutinho/Lactobacillus), a genome-scale metabolic model of Lacticaseibacillus paracasei subsp. paracasei Lpp227: 3 reactions and 2 genes.
The model file names no subsystems; reactions are grouped by the subsystem or pathway that their identifiers have in BiGG, VMH, KEGG or MetaCyc, so a group may be only a fragment of its pathway.

reaction | equation | compartment | EC | gene rule | PMID
glutamate racemase | L-Glutamate <-> D-Glutamate | cytosol | 5.1.1.3 | 1256214_._3_._peg_._1806 or 1256214_._3_._peg_._2890 | -
UDP-N-acetylmuramoyl-L-alanine:D-glutamate ligase(ADP-forming) | ATP + D-Glutamate + UDP-N-acetylmuramoyl-L-alanine -> ADP + Phosphate + H+ + UDP-N-acetylmuramoyl-L-alanyl-D-glutamate | cytosol | 6.3.2.9 | - | -
UDP-N-acetylmuramate:L-alanine ligase (ADP-forming) | ATP + L-Alanine + UDP-MurNAc -> ADP + Phosphate + H+ + UDP-N-acetylmuramoyl-L-alanine | cytosol | 6.3.2.8 | - | -

Genes: 1256214_._3_._peg_._1806, 1256214_._3_._peg_._2890

Subsystem: D-Glutamine and D-glutamate metabolism